One subsystem of Lactobacillus plantarum strain CIF17A2 (Tjmoutinho/Lactobacillus), a genome-scale metabolic model of Lactiplantibacillus plantarum: 9 reactions and 11 genes.
The model file names no subsystems; reactions are grouped by the subsystem or pathway that their identifiers have in BiGG, VMH, KEGG or MetaCyc, so a group may be only a fragment of its pathway.

1. ATP:(R)-mevalonate 5-phosphotransferase, EC 2.7.1.36
   ATP + Mevalonic acid ⇌ ADP + H+ + 5-phosphomevalonate  (cytosol)
   Genes: 1590_._341_._peg_._306 or 1590_._341_._peg_._662

2. ATP:(R)-5-phosphomevalonate phosphotransferase, EC 2.7.4.2
   ATP + H+ + 5-phosphomevalonate ⇌ ADP + 5-diphosphomevalonate  (cytosol)
   Genes: 1590_._341_._peg_._304

3. ATP:(R)-5-diphosphomevalonate carboxy-lyase (adding ATP; isopentenyl-diphosphate-forming), EC 4.1.1.33
   ATP + 5-diphosphomevalonate → ADP + Phosphate + CO2 + Isopentenyldiphosphate  (cytosol)
   Genes: 1590_._341_._peg_._305

4. trans,trans-Farnesyl-diphosphate:isopentenyl-diphosphate farnesyltranstransferase, EC 2.5.1.29
   Isopentenyldiphosphate + Farnesyldiphosphate → PPi + H+ + Geranylgeranyl diphosphate  (cytosol)
   Genes: (1590_._341_._peg_._1244 or 1590_._341_._peg_._1297) or 1590_._341_._peg_._1296

5. Isopentenyl-diphosphate delta3-delta2-isomerase, EC 5.3.3.2
   Isopentenyldiphosphate ⇌ DMAPP  (cytosol)
   Genes: 1590_._341_._peg_._303

6. Dimethylallyl-diphosphate:isopentenyl-diphosphate, EC 2.5.1.1
   Isopentenyldiphosphate + DMAPP → PPi + H+ + Geranyldiphosphate  (cytosol)
   Genes: 1590_._341_._peg_._1876

7. Geranyl-diphosphate:isopentenyl-diphosphate geranyltrans-transferase, EC 2.5.1.10
   Isopentenyldiphosphate + Geranyldiphosphate → PPi + H+ + Farnesyldiphosphate  (cytosol)
   Genes: 1590_._341_._peg_._1876 or 1590_._341_._peg_._1876

8. Undecaprenyl diphosphate synthase, EC 2.5.1.31
   8 Isopentenyldiphosphate + Farnesyldiphosphate ⇌ 8 PPi + 8 H+ + Bactoprenyl diphosphate  (cytosol)
   Genes: 1590_._341_._peg_._538

9. (R)-Mevalonate:NAD+ oxidoreductase (CoA-acetylating), EC 1.1.1.88
   2 NAD + CoA + Mevalonic acid ⇌ 2 NADH + 2 H+ + HMG-CoA  (cytosol)
   Genes: 1590_._341_._peg_._2033

Subsystem: Terpenoid backbone biosynthesis